One subsystem of Path2Models BMID000000142707, a genome-scale metabolic model of Clostridium thermocellum (strain DSM 1313 / LMG 6656 / LQ8): 1 reaction and 4 genes.
The model assigns no subsystems; reactions are grouped by the KEGG pathway of their KEGG reaction, so a group may be only a fragment of its pathway. Arrows are two-way because the pipeline did not curate directions.

1. sedoheptulose-7-phosphate:D-glyceraldehyde-3-phosphate glycolaldehydetransferase, EC 2.2.1.-, 2.2.1.1
   sedoheptulose 7-phosphate(2-) + 1-deoxy-1-imino-D-erythrose 4-phosphate ⇌ 3-amino-3-deoxy-D-fructose 6-phosphate + D-ribose 5-phosphate  (intracellular)
   Genes: Clo1313_0074 or Clo1313_0075 or Clo1313_0295 or Clo1313_0296

Genes: Clo1313_0074, Clo1313_0075, Clo1313_0295, Clo1313_0296

Subsystem: Biosynthesis of ansamycins